AGORA2 Escherichia coli 2845350: Peptide metabolism
Organism: Escherichia coli 2845350
18 reactions and 10 genes.

- L-alanyl-L-aspartate + Water ⇌ L-alanine + L-aspartate in the cytosol. Hydrolysis of L-alanyl-L-aspartate (EC 3.4.11.23), encoded by (WP_001018194.1 or EC2845350_RS01510) or EC2845350_RS24500 or EC2845350_RS14310 or EC2845350_RS06325 or EC2845350_RS02050 or EC2845350_RS05745 or (EC2845350_RS15005 or WP_000133591.1) or (EC2845350_RS24905 or EC2845350_RS05745).
- L-alanyl-L-glutamine + Water ⇌ L-alanine + L-glutamine in the cytosol. Hydrolysis of L-alanyl-L-glutamine (EC 3.4.11.23), encoded by (EC2845350_RS01510 or WP_001018194.1) or EC2845350_RS24500 or EC2845350_RS14310 or EC2845350_RS06325 or EC2845350_RS02050 or EC2845350_RS05745 or (EC2845350_RS15005 or WP_000133591.1) or (EC2845350_RS24905 or EC2845350_RS05745).
- L-alanyl-L-glutamate + Water ⇌ L-alanine + L-glutamate in the cytosol. Hydrolysis of L-alanyl-L-glutamate (EC 3.4.11.23), encoded by (WP_001018194.1 or EC2845350_RS01510) or EC2845350_RS24500 or EC2845350_RS14310 or EC2845350_RS06325 or EC2845350_RS02050 or EC2845350_RS05745 or (EC2845350_RS15005 or WP_000133591.1) or (EC2845350_RS05745 or EC2845350_RS24905).
- L-alanylglycine + Water ⇌ L-alanine + Glycine in the cytosol. Hydrolysis of L-alanylglycine (EC 3.4.11.23), encoded by (EC2845350_RS01510 or WP_001018194.1) or EC2845350_RS24500 or EC2845350_RS14310 or EC2845350_RS06325 or EC2845350_RS02050 or EC2845350_RS05745 or (EC2845350_RS15005 or WP_000133591.1) or (EC2845350_RS24905 or EC2845350_RS05745).
- L-alanyl-L-histidine + Water ⇌ L-alanine + L-histidine in the cytosol. Hydrolysis of L-alanyl-L-histidine (EC 3.4.11.23), encoded by (WP_001018194.1 or EC2845350_RS01510) or EC2845350_RS24500 or EC2845350_RS14310 or EC2845350_RS06325 or EC2845350_RS02050 or EC2845350_RS05745 or (EC2845350_RS15005 or WP_000133591.1) or (EC2845350_RS05745 or EC2845350_RS24905).
- L-alanyl-L-leucine + Water ⇌ L-alanine + L-leucine in the cytosol. Hydrolysis of L-alanyl-L-leucine (EC 3.4.11.23), encoded by (WP_001018194.1 or EC2845350_RS01510) or EC2845350_RS24500 or EC2845350_RS14310 or EC2845350_RS06325 or EC2845350_RS02050 or EC2845350_RS05745 or (WP_000133591.1 or EC2845350_RS15005) or (EC2845350_RS05745 or EC2845350_RS24905).
- L-alanyl-L-threonine + Water ⇌ L-alanine + L-threonine in the cytosol. Hydrolysis of L-alanyl-L-threonine (EC 3.4.11.23), encoded by (WP_001018194.1 or EC2845350_RS01510) or EC2845350_RS24500 or EC2845350_RS14310 or EC2845350_RS06325 or EC2845350_RS02050 or EC2845350_RS05745 or (EC2845350_RS15005 or WP_000133591.1) or (EC2845350_RS24905 or EC2845350_RS05745).
- Water + L-methionyl-L-alanine ⇌ L-alanine + L-methionine in the cytosol. Hydrolysis of L-methionyl-L-alanine (EC 3.4.11.23), encoded by (EC2845350_RS01510 or WP_001018194.1) or EC2845350_RS24500 or EC2845350_RS14310 or EC2845350_RS06325 or EC2845350_RS02050 or EC2845350_RS05745 or (WP_000133591.1 or EC2845350_RS15005) or (EC2845350_RS05745 or EC2845350_RS24905).
- Glycyl-L-methionine + Water ⇌ Glycine + L-methionine in the cytosol. Hydrolysis of Glycyl-L-methionine (EC 3.4.11.23), encoded by (WP_001018194.1 or EC2845350_RS01510) or EC2845350_RS24500 or EC2845350_RS14310 or EC2845350_RS06325 or EC2845350_RS02050 or EC2845350_RS05745 or (WP_000133591.1 or EC2845350_RS15005) or (EC2845350_RS05745 or EC2845350_RS24905).
- Glycyl-L-asparagine + Water ⇌ L-asparagine + Glycine in the cytosol. Hydrolysis of Glycyl-L-asparagine (EC 3.4.11.23), encoded by (WP_001018194.1 or EC2845350_RS01510) or EC2845350_RS24500 or EC2845350_RS14310 or EC2845350_RS06325 or EC2845350_RS02050 or EC2845350_RS05745 or (EC2845350_RS15005 or WP_000133591.1) or (EC2845350_RS24905 or EC2845350_RS05745).
- Glycyl-L-aspartate + Water ⇌ L-aspartate + Glycine in the cytosol. Hydrolysis of Glycyl-L-aspartate (EC 3.4.11.23), encoded by (WP_001018194.1 or EC2845350_RS01510) or EC2845350_RS24500 or EC2845350_RS14310 or EC2845350_RS06325 or EC2845350_RS02050 or EC2845350_RS05745 or (WP_000133591.1 or EC2845350_RS15005) or (EC2845350_RS24905 or EC2845350_RS05745).
- Glycyl-L-glutamine + Water ⇌ L-glutamine + Glycine in the cytosol. Hydrolysis of Glycyl-L-glutamine (EC 3.4.11.23), encoded by (WP_001018194.1 or EC2845350_RS01510) or EC2845350_RS24500 or EC2845350_RS14310 or EC2845350_RS06325 or EC2845350_RS02050 or EC2845350_RS05745 or (WP_000133591.1 or EC2845350_RS15005) or (EC2845350_RS24905 or EC2845350_RS05745).
- Glycyl-L-glutamate + Water ⇌ L-glutamate + Glycine in the cytosol. Hydrolysis of Glycyl-L-glutamate (EC 3.4.11.23), encoded by (EC2845350_RS01510 or WP_001018194.1) or EC2845350_RS24500 or EC2845350_RS14310 or EC2845350_RS06325 or EC2845350_RS02050 or EC2845350_RS05745 or (EC2845350_RS15005 or WP_000133591.1) or (EC2845350_RS24905 or EC2845350_RS05745).
- Glycylleucine + Water ⇌ Glycine + L-leucine in the cytosol. Hydrolysis of Glycylleucine (EC 3.4.11.2), encoded by (EC2845350_RS01510 or WP_001018194.1) or EC2845350_RS24500 or EC2845350_RS14310 or EC2845350_RS06325 or EC2845350_RS02050 or EC2845350_RS05745 or (EC2845350_RS15005 or WP_000133591.1) or (EC2845350_RS05745 or EC2845350_RS24905).
- Glycylphenylalanine + Water ⇌ Glycine + L-phenylalanine in the cytosol. Hydrolysis of Glycylphenylalanine (EC 3.4.11.2), encoded by (EC2845350_RS01510 or WP_001018194.1) or EC2845350_RS24500 or EC2845350_RS14310 or EC2845350_RS06325 or EC2845350_RS02050 or EC2845350_RS05745 or (WP_000133591.1 or EC2845350_RS15005) or (EC2845350_RS24905 or EC2845350_RS05745).
- Glycylproline + Water ⇌ Glycine + L-proline in the cytosol. Hydrolysis of Prolylglycine (EC 3.4.13.18), encoded by (EC2845350_RS01510 or WP_001018194.1) or EC2845350_RS24500 or EC2845350_RS14310 or EC2845350_RS06325 or EC2845350_RS02050 or EC2845350_RS05745 or (EC2845350_RS15005 or WP_000133591.1) or (EC2845350_RS24905 or EC2845350_RS05745).
- Glycyl-L-tyrosine + Water ⇌ Glycine + L-tyrosine in the cytosol. Hydrolysis of Glycyl-L-tyrosine (EC 3.4.11.23), encoded by (EC2845350_RS01510 or WP_001018194.1) or EC2845350_RS24500 or EC2845350_RS14310 or EC2845350_RS06325 or EC2845350_RS02050 or EC2845350_RS05745 or (WP_000133591.1 or EC2845350_RS15005) or (EC2845350_RS05745 or EC2845350_RS24905).
- Gly-Cys + Water → L-cysteine + Glycine in the cytosol. Gly-Cys aminopeptidase, encoded by (EC2845350_RS01510 or WP_001018194.1) or EC2845350_RS24500 or EC2845350_RS14310 or EC2845350_RS06325 or EC2845350_RS02050 or EC2845350_RS05745 or (EC2845350_RS15005 or WP_000133591.1) or (EC2845350_RS05745 or EC2845350_RS24905).

Genes: WP_001018194.1, EC2845350_RS01510, EC2845350_RS24500, EC2845350_RS14310, EC2845350_RS06325, EC2845350_RS02050, EC2845350_RS05745, EC2845350_RS15005, WP_000133591.1, EC2845350_RS24905